A KEGG organism pathway
Organism: Cellvibrio sp. KY-YJ-3 (Prokaryotes > Bacteria > other Gammaproteobacteria > Cellvibrio)
Projected from a reference pathway through KEGG orthologs, so not all of it need apply to this organism.

## Reactions
* Acetaldehyde => Acetyl-CoA. Acetaldehyde + CoA + NAD+ <=> Acetyl-CoA + NADH + H+ (R00228, EC 1.2.1.10). Catalysed by acetaldehyde dehydrogenase: D0B88_14845.
* trans-Cinnamate => cis-3-(3-Carboxyethenyl)-3,5-cyclohexadiene-1,2-diol. trans-Cinnamate + Oxygen + NADH + H+ <=> cis-3-(3-Carboxyethenyl)-3,5-cyclohexadiene-1,2-diol + NAD+ (R06783, EC 1.14.12.19). Catalysed by 3-phenylpropionate/trans-cinnamate dioxygenase ferredoxin reductase component: D0B88_11650.
* Phenol => 4-Hydroxybenzoate. 4-Hydroxybenzoate <=> Phenol + CO2 (R01238, EC 4.1.1.61). Catalysed by flavin prenyltransferase: D0B88_18080.
* epsilon-Caprolactone => 6-Hydroxyhexanoic acid. epsilon-Caprolactone + H2O <=> 6-Hydroxyhexanoic acid (R03751, EC 3.1.1.17). Catalysed by gluconolactonase: D0B88_02230, D0B88_11745, D0B88_13090.
* Phenylpropanoate => cis-3-(Carboxy-ethyl)-3,5-cyclo-hexadiene-1,2-diol. Phenylpropanoate + Oxygen + NADH + H+ <=> cis-3-(Carboxy-ethyl)-3,5-cyclo-hexadiene-1,2-diol + NAD+ (R06782, EC 1.14.12.19). Catalysed by 3-phenylpropionate/trans-cinnamate dioxygenase ferredoxin reductase component: D0B88_11650.
* 1-Hydroxymethylnaphthalene => 1-Naphthaldehyde. 1-Hydroxymethylnaphthalene + NAD+ <=> 1-Naphthaldehyde + NADH + H+ (R06917, EC 1.1.1.1). Catalysed by S-(hydroxymethyl)glutathione dehydrogenase / alcohol dehydrogenase: D0B88_02470.
* (2-Naphthyl)methanol => 2-Naphthaldehyde. (2-Naphthyl)methanol + NAD+ <=> 2-Naphthaldehyde + NADH + H+ (R06927, EC 1.1.1.1). Catalysed by S-(hydroxymethyl)glutathione dehydrogenase / alcohol dehydrogenase: D0B88_02470.

The pathway described above: Degradation of aromatic compounds - Cellvibrio sp. KY-YJ-3
KEGG pathway cek01220
Class: Pathway map

Microorganisms are known to be capable of degrading diverse chemical substances including man-made chemicals in the environment that are mostly aromatic compounds. This diagram illustrates combination patterns of reaction modules for biodegradation of aromatic compounds, consisting of three main types of ring dihydroxylation modules, followed by meta- or ortho-cleavage modules, together with an optional preprocessing module for converting methyl group to carboxyl group on the aromatic ring.
